Drug metabolism in Yersinia pseudotuberculosis B 7195
Subsystem of AGORA2 Yersinia pseudotuberculosis B 7195, a genome-scale metabolic model of Yersinia pseudotuberculosis B 7195, version 2.01. It holds 5 reactions and 1 gene.

- O2 [periplasm] + R788 (Fostamatinib) [periplasm] → Carbon dioxide [periplasm] + proton [cytosol] + hydrogenphosphate [cytosol] + R406 [periplasm]. Glycerone Phosphate Phosphohydrolase (Fostamatinib), periplasmatic, no gene assigned.
- 4 proton [cytosol] + 0.5 O2 [cytosol] + Ubiquinol-8 [cytosol] → Water [cytosol] + 4 proton [periplasm] + Ubiquinone-8 [cytosol]. Cytochrome Cbb3 oxidase (Ubiquinol), periplasmatic, no gene assigned.
- 5-Fluorocytosine + Water + proton → 5-Fluorouracil + Ammonium in the cytosol. Cytosine Deaminase (5-Fluorocytosine), encoded by 1324587.3.998.peg.
- ATP [cytosol] + Water [cytosol] + potassium [periplasm] → ADP [cytosol] + proton [periplasm] + potassium [cytosol] + hydrogenphosphate [cytosol]. H+/K+ Gastric/Non-Gastric P-ATPase And ABC ATPase, periplasmatic (EC 3.6.3.10, 3.6.3.12), no gene assigned.
- 2 proton [periplasm] + Nicotinamide adenine dinucleotide - reduced [cytosol] + Nicotinamide adenine dinucleotide phosphate [cytosol] → 2 proton [cytosol] + Nicotinamide adenine dinucleotide [cytosol] + Nicotinamide adenine dinucleotide phosphate - reduced [cytosol]. NAD(P) transhydrogenase, periplasmatic (EC 1.6.1.1), no gene assigned.